One subsystem of Pseudomonas_aeruginosa_RSW15_SEED_model (liaochen1988/Source_code_for_Pseudomonas_Metabolomics_Paper), a genome-scale metabolic model of Pseudomonas aeruginosa: 10 reactions and 14 genes.
The model file names no subsystems; reactions are grouped by the subsystem or pathway that their identifiers have in BiGG, VMH, KEGG or MetaCyc, so a group may be only a fragment of its pathway.

1. ATP:D-fructose-1-phosphate 6-phosphotransferase, EC 2.7.1.56
   ATP + D-fructose-1-phosphate <=> ADP + H+ + D-fructose-1,6-bisphosphate  (cytosol_0)
   Genes: unknown gene and fig|287.6645.peg.1526

2. ATP:6-deoxy-L-galactose 1-phosphotransferase, EC 2.7.1.52
   ATP + L-Fucose <=> ADP + H+ + L-Fucose 1-phosphate  (cytosol_0)
   Genes: fig|287.6645.peg.1526

3. D-Fructose 1-phosphate D-glyceraldehyde-3-phosphate-lyase, EC 4.1.2.13
   D-fructose-1-phosphate <=> Glycerone-phosphate + D-Glyceraldehyde  (cytosol_0)
   Genes: fig|287.6645.peg.627

4. L-Rhamnulose-1-phosphate lactaldehyde-lyase, EC 4.1.2.19
   L-Rhamnulose 1-phosphate <=> Glycerone-phosphate + L-Lactaldehyde  (cytosol_0)
   Genes: fig|287.6645.peg.2362 or fig|287.6645.peg.1468

5. ATP:D-glyceraldehyde 3-phosphotransferase, EC 2.7.1.28
   ATP + D-Glyceraldehyde <=> ADP + H+ + Glyceraldehyde3-phosphate  (cytosol_0)
   Genes: fig|287.6645.peg.4615

6. D-Mannitol:NAD+ 2-oxidoreductase, EC 1.1.1.11, 1.1.1.124, 1.1.1.138
   NAD + D-Mannitol <=> NADH + H+ + D-Fructose  (cytosol_0)
   Genes: fig|287.6645.peg.3204

7. D-Mannose 6-phosphate 1,6-phosphomutase, EC 5.4.2.8
   D-mannose-6-phosphate <=> D-Mannose1-phosphate  (cytosol_0)
   Genes: fig|287.6645.peg.6269 or fig|287.6645.peg.2225

8. GTP:alpha-D-mannose-1-phosphate guanylyltransferase, EC 2.7.7.13
   GTP + D-Mannose1-phosphate <=> PPi + GDP-mannose  (cytosol_0)
   Genes: (fig|287.6645.peg.3320 or fig|287.6645.peg.6404 or fig|287.6645.peg.1536) or (fig|287.6645.peg.3320 or fig|287.6645.peg.6404 or fig|287.6645.peg.1536)

9. GDP mannose 4 6 hydro lyase GDP 4 dehydro 6 deoxy D mannose forming, EC 4.2.1.47
   GDP-mannose => H2O + GDP-4-dehydro-D-rhamnose  (cytosol_0)
   Genes: fig|287.6645.peg.6405 or fig|287.6645.peg.6406

10. GDP-D-mannose:NAD+ 6-oxidoreductase, EC 1.1.1.132
   H2O + 2 NAD + GDP-mannose <=> 2 NADH + 3 H+ + GDP-D-mannuronate  (cytosol_0)
   Genes: fig|287.6645.peg.1548 or fig|287.6645.peg.1548

Subsystem: Fructose and mannose metabolism